One subsystem of ecModel_batch (SysBioChalmers/EnzymeConstrained_humanModels), a genome-scale metabolic model of Homo sapiens: 430 reactions and 141 genes (part 2 of 2).

209. (No1)
   1.9841e-07 prot_P15531 [extracellular] + pmet_HMR_7884 [nucleus] -> ATP [nucleus] + UDP [nucleus]
   Genes: NME1

210. (No2)
   1.9841e-07 prot_P22392 [extracellular] + pmet_HMR_7884 [nucleus] -> ATP [nucleus] + UDP [nucleus]
   Genes: NME2

211. (reversible) (No1)
   UMP [nucleus] + UTP [nucleus] + 1.4775e-06 prot_P30085 [extracellular] -> 2 UDP [nucleus]
   Genes: CMPK1

212. (reversible) (No1)
   dCMP [nucleus] + UTP [nucleus] + 3.8052e-06 prot_P30085 [extracellular] -> dCDP [nucleus] + UDP [nucleus]
   Genes: CMPK1

213. (No1)
   dCDP [nucleus] + UDP [nucleus] + 1.4775e-06 prot_P30085 [extracellular] -> dCMP [nucleus] + UTP [nucleus]
   Genes: CMPK1

214. (reversible) (No1)
   ATP [nucleus] + dCMP [nucleus] + 3.8052e-06 prot_P30085 [extracellular] -> ADP [nucleus] + dCDP [nucleus]
   Genes: CMPK1

215. (No1)
   ADP [nucleus] + dCDP [nucleus] + 1.4775e-06 prot_P30085 [extracellular] -> ATP [nucleus] + dCMP [nucleus]
   Genes: CMPK1

216. (reversible) (No1)
   dCMP [nucleus] + GTP [nucleus] + 3.8052e-06 prot_P30085 [extracellular] -> dCDP [nucleus] + GDP [nucleus]
   Genes: CMPK1

217. (No1)
   dCDP [nucleus] + GDP [nucleus] + 7.3099e-06 prot_P30085 [extracellular] -> dCMP [nucleus] + GTP [nucleus]
   Genes: CMPK1

218. (No1)
   CDP [nucleus] + dCDP [nucleus] + 1.4775e-06 prot_P30085 [extracellular] -> CMP [nucleus] + dCTP [nucleus]
   Genes: CMPK1

219. (reversible) (No1)
   dCTP [nucleus] + UMP [nucleus] + 1.4775e-06 prot_P30085 [extracellular] -> dCDP [nucleus] + UDP [nucleus]
   Genes: CMPK1

220. (reversible) (arm)
   ATP + dCDP -> pmet_HMR_7891_REV  (nucleus)
   Genes: NME1-NME2 or NME1 or NME2

221. (reversible) (No1)
   1.0522e-06 prot_P15531 [extracellular] + pmet_HMR_7891_REV [nucleus] -> ADP [nucleus] + dCTP [nucleus]
   Genes: NME1

222. (reversible) (No1)
   CMP [nucleus] + dCTP [nucleus] + 2.1368e-06 prot_P30085 [extracellular] -> CDP [nucleus] + dCDP [nucleus]
   Genes: CMPK1

223. (reversible) (arm)
   ATP + CDP -> pmet_HMR_7885_REV  (nucleus)
   Genes: NME1-NME2 or NME1 or NME2

224. (reversible) (No1)
   1.0522e-06 prot_P15531 [extracellular] + pmet_HMR_7885_REV [nucleus] -> ADP [nucleus] + CTP [nucleus]
   Genes: NME1

225. (reversible) (No2)
   1.0522e-06 prot_P22392 [extracellular] + pmet_HMR_7885_REV [nucleus] -> ADP [nucleus] + CTP [nucleus]
   Genes: NME2

226. (reversible) (No2)
   1.0522e-06 prot_P22392 [extracellular] + pmet_HMR_7891_REV [nucleus] -> ADP [nucleus] + dCTP [nucleus]
   Genes: NME2

227. (reversible) (No1)
   CMP [nucleus] + UTP [nucleus] + 2.1368e-06 prot_P30085 [extracellular] -> CDP [nucleus] + UDP [nucleus]
   Genes: CMPK1

228. (reversible) (No2)
   1.0522e-06 prot_P22392 [extracellular] + pmet_HMR_7892_REV [nucleus] -> ADP [nucleus] + dATP [nucleus]
   Genes: NME2

229. (reversible) (No1)
   GTP [nucleus] + UMP [nucleus] + 1.4775e-06 prot_P30085 [extracellular] -> GDP [nucleus] + UDP [nucleus]
   Genes: CMPK1

230. (reversible) (No1)
   ATP [nucleus] + UMP [nucleus] + 1.4775e-06 prot_P30085 [extracellular] -> ADP [nucleus] + UDP [nucleus]
   Genes: CMPK1

231. (No2)
   1.9841e-07 prot_P22392 [extracellular] + pmet_HMR_7892 [nucleus] -> ATP [nucleus] + dADP [nucleus]
   Genes: NME2

232. (No2)
   1.9841e-07 prot_P22392 [extracellular] + pmet_HMR_7891 [nucleus] -> ATP [nucleus] + dCDP [nucleus]
   Genes: NME2

233. (reversible) (arm)
   ATP + dGDP -> pmet_HMR_7888_REV  (nucleus)
   Genes: NME1-NME2 or NME1 or NME2

234. (reversible) (No1)
   1.0522e-06 prot_P15531 [extracellular] + pmet_HMR_7888_REV [nucleus] -> ADP [nucleus] + dGTP [nucleus]
   Genes: NME1

235. (reversible) (No1)
   CMP [nucleus] + dGTP [nucleus] + 2.1368e-06 prot_P30085 [extracellular] -> CDP [nucleus] + dGDP [nucleus]
   Genes: CMPK1

236. (reversible) (No2)
   1.0522e-06 prot_P22392 [extracellular] + pmet_HMR_7888_REV [nucleus] -> ADP [nucleus] + dGTP [nucleus]
   Genes: NME2

237. (No2)
   1.9841e-07 prot_P22392 [extracellular] + pmet_HMR_7888 [nucleus] -> ATP [nucleus] + dGDP [nucleus]
   Genes: NME2

238. (No2)
   1.213e-06 prot_P22392 [extracellular] + pmet_HMR_7885 [nucleus] -> ATP [nucleus] + CDP [nucleus]
   Genes: NME2

239. (No1)
   GDP [cytosol] + UDP [cytosol] + 7.3099e-06 prot_P30085 [extracellular] -> GTP [cytosol] + UMP [cytosol]
   Genes: CMPK1

240. (No1)
   GDP [nucleus] + UDP [nucleus] + 7.3099e-06 prot_P30085 [extracellular] -> GTP [nucleus] + UMP [nucleus]
   Genes: CMPK1

241. (No1)
   ADP [mitochondria] + UDP [mitochondria] + 1.4775e-06 prot_Q5EBM0 [extracellular] -> ATP [mitochondria] + UMP [mitochondria]
   Genes: CMPK2

242. (arm)
   H2O + UMP -> pmet_HMR_7717  (mitochondria)
   Genes: NT5C2 or NT5C3A or NT5C or NT5E or NT5C3B

243. (No1)
   9.6117e-07 prot_P49902 [extracellular] + pmet_HMR_7717 [mitochondria] -> Pi [mitochondria] + uridine [mitochondria]
   Genes: NT5C2

244. (No2)
   9.6117e-07 prot_Q9H0P0 [extracellular] + pmet_HMR_7717 [mitochondria] -> Pi [mitochondria] + uridine [mitochondria]
   Genes: NT5C3A

245. (No3)
   2.8607e-07 prot_Q8TCD5 [extracellular] + pmet_HMR_7717 [mitochondria] -> Pi [mitochondria] + uridine [mitochondria]
   Genes: NT5C

246. (No4)
   9.6117e-07 prot_P21589 [extracellular] + pmet_HMR_7717 [mitochondria] -> Pi [mitochondria] + uridine [mitochondria]
   Genes: NT5E

247. (No5)
   9.6117e-07 prot_Q969T7 [extracellular] + pmet_HMR_7717 [mitochondria] -> Pi [mitochondria] + uridine [mitochondria]
   Genes: NT5C3B

248. (reversible) (No1)
   ATP [mitochondria] + UMP [mitochondria] + 1.4775e-06 prot_Q5EBM0 [extracellular] -> ADP [mitochondria] + UDP [mitochondria]
   Genes: CMPK2

249. (No1)
   ADP [nucleus] + UDP [nucleus] + 1.4775e-06 prot_P30085 [extracellular] -> ATP [nucleus] + UMP [nucleus]
   Genes: CMPK1

250. (arm)
   ADP + GTP -> pmet_HMR_7882  (nucleus)
   Genes: NME1-NME2 or NME1 or NME2

251. (No1)
   5.623e-06 prot_P15531 [extracellular] + pmet_HMR_7882 [nucleus] -> ATP [nucleus] + GDP [nucleus]
   Genes: NME1

252. (No2)
   5.623e-06 prot_P22392 [extracellular] + pmet_HMR_7882 [nucleus] -> ATP [nucleus] + GDP [nucleus]
   Genes: NME2

253. (arm)
   cGMP + H2O -> pmet_HMR_8083  (nucleus)
   Genes: PDE4A or PDE8A or ENSG00000112541 or PDE4D or IL18BP or PDE6D or PDE9A or PDE7B or PDE4B or PDE2A or PDE7A

254. (No1)
   0.00023343 prot_P27815 [extracellular] + pmet_HMR_8083 [nucleus] -> GMP [nucleus] + H+ [nucleus]
   Genes: PDE4A

255. (No2)
   0.00023343 prot_O60658 [extracellular] + pmet_HMR_8083 [nucleus] -> GMP [nucleus] + H+ [nucleus]
   Genes: PDE8A

256. (No3)
   0.00012626 prot_Q9Y233 [extracellular] + pmet_HMR_8083 [nucleus] -> GMP [nucleus] + H+ [nucleus]
   Genes: ENSG00000112541

257. (No4)
   0.00023343 prot_Q08499 [extracellular] + pmet_HMR_8083 [nucleus] -> GMP [nucleus] + H+ [nucleus]
   Genes: PDE4D

258. (No5)
   0.00012626 prot_O95998 [extracellular] + pmet_HMR_8083 [nucleus] -> GMP [nucleus] + H+ [nucleus]
   Genes: IL18BP

259. (No6)
   0.00012626 prot_O43924 [extracellular] + pmet_HMR_8083 [nucleus] -> GMP [nucleus] + H+ [nucleus]
   Genes: PDE6D

260. (No7)
   0.00012626 prot_O76083 [extracellular] + pmet_HMR_8083 [nucleus] -> GMP [nucleus] + H+ [nucleus]
   Genes: PDE9A

261. (No8)
   0.00023343 prot_Q9NP56 [extracellular] + pmet_HMR_8083 [nucleus] -> GMP [nucleus] + H+ [nucleus]
   Genes: PDE7B

262. (No9)
   0.00023343 prot_Q07343 [extracellular] + pmet_HMR_8083 [nucleus] -> GMP [nucleus] + H+ [nucleus]
   Genes: PDE4B

263. (No10)
   4.1646e-07 prot_O00408 [extracellular] + pmet_HMR_8083 [nucleus] -> GMP [nucleus] + H+ [nucleus]
   Genes: PDE2A

264. (No11)
   0.00023343 prot_Q13946 [extracellular] + pmet_HMR_8083 [nucleus] -> GMP [nucleus] + H+ [nucleus]
   Genes: PDE7A

265. (arm)
   cGMP + H2O -> pmet_HMR_8085  (Golgi apparatus)
   Genes: PDE4A or PDE8A or ENSG00000112541 or PDE4D or IL18BP or PDE6D or PDE9A or PDE7B or PDE4B or PDE2A or PDE7A

266. (No1)
   0.00023343 prot_P27815 [extracellular] + pmet_HMR_8085 [Golgi apparatus] -> GMP [Golgi apparatus] + H+ [Golgi apparatus]
   Genes: PDE4A

267. (No2)
   0.00023343 prot_O60658 [extracellular] + pmet_HMR_8085 [Golgi apparatus] -> GMP [Golgi apparatus] + H+ [Golgi apparatus]
   Genes: PDE8A

268. (No3)
   0.00012626 prot_Q9Y233 [extracellular] + pmet_HMR_8085 [Golgi apparatus] -> GMP [Golgi apparatus] + H+ [Golgi apparatus]
   Genes: ENSG00000112541

269. (No4)
   0.00023343 prot_Q08499 [extracellular] + pmet_HMR_8085 [Golgi apparatus] -> GMP [Golgi apparatus] + H+ [Golgi apparatus]
   Genes: PDE4D

270. (No5)
   0.00012626 prot_O95998 [extracellular] + pmet_HMR_8085 [Golgi apparatus] -> GMP [Golgi apparatus] + H+ [Golgi apparatus]
   Genes: IL18BP

271. (No6)
   0.00012626 prot_O43924 [extracellular] + pmet_HMR_8085 [Golgi apparatus] -> GMP [Golgi apparatus] + H+ [Golgi apparatus]
   Genes: PDE6D

272. (No7)
   0.00012626 prot_O76083 [extracellular] + pmet_HMR_8085 [Golgi apparatus] -> GMP [Golgi apparatus] + H+ [Golgi apparatus]
   Genes: PDE9A

273. (No8)
   0.00023343 prot_Q9NP56 [extracellular] + pmet_HMR_8085 [Golgi apparatus] -> GMP [Golgi apparatus] + H+ [Golgi apparatus]
   Genes: PDE7B

274. (No9)
   0.00023343 prot_Q07343 [extracellular] + pmet_HMR_8085 [Golgi apparatus] -> GMP [Golgi apparatus] + H+ [Golgi apparatus]
   Genes: PDE4B

275. (No10)
   4.1646e-07 prot_O00408 [extracellular] + pmet_HMR_8085 [Golgi apparatus] -> GMP [Golgi apparatus] + H+ [Golgi apparatus]
   Genes: PDE2A

276. (No11)
   0.00023343 prot_Q13946 [extracellular] + pmet_HMR_8085 [Golgi apparatus] -> GMP [Golgi apparatus] + H+ [Golgi apparatus]
   Genes: PDE7A

277. (arm)
   cAMP + H2O -> pmet_HMR_8087  (Golgi apparatus)
   Genes: PDE4A or PDE8A or ENSG00000112541 or PDE4D or IL18BP or PDE6D or PDE9A or PDE7B or PDE4B or PDE2A or PDE7A

278. (No1)
   4.1459e-05 prot_P27815 [extracellular] + pmet_HMR_8087 [Golgi apparatus] -> AMP [Golgi apparatus] + H+ [Golgi apparatus]
   Genes: PDE4A

279. (No2)
   4.1459e-05 prot_O60658 [extracellular] + pmet_HMR_8087 [Golgi apparatus] -> AMP [Golgi apparatus] + H+ [Golgi apparatus]
   Genes: PDE8A

280. (No3)
   4.8991e-07 prot_Q9Y233 [extracellular] + pmet_HMR_8087 [Golgi apparatus] -> AMP [Golgi apparatus] + H+ [Golgi apparatus]
   Genes: ENSG00000112541

281. (No4)
   4.1459e-05 prot_Q08499 [extracellular] + pmet_HMR_8087 [Golgi apparatus] -> AMP [Golgi apparatus] + H+ [Golgi apparatus]
   Genes: PDE4D

282. (No5)
   4.1459e-05 prot_O95998 [extracellular] + pmet_HMR_8087 [Golgi apparatus] -> AMP [Golgi apparatus] + H+ [Golgi apparatus]
   Genes: IL18BP

283. (No6)
   4.1459e-05 prot_O43924 [extracellular] + pmet_HMR_8087 [Golgi apparatus] -> AMP [Golgi apparatus] + H+ [Golgi apparatus]
   Genes: PDE6D

284. (No7)
   6.3131e-08 prot_O76083 [extracellular] + pmet_HMR_8087 [Golgi apparatus] -> AMP [Golgi apparatus] + H+ [Golgi apparatus]
   Genes: PDE9A

285. (No8)
   4.1459e-05 prot_Q9NP56 [extracellular] + pmet_HMR_8087 [Golgi apparatus] -> AMP [Golgi apparatus] + H+ [Golgi apparatus]
   Genes: PDE7B

286. (No9)
   4.1459e-05 prot_Q07343 [extracellular] + pmet_HMR_8087 [Golgi apparatus] -> AMP [Golgi apparatus] + H+ [Golgi apparatus]
   Genes: PDE4B

287. (No10)
   4.8991e-07 prot_O00408 [extracellular] + pmet_HMR_8087 [Golgi apparatus] -> AMP [Golgi apparatus] + H+ [Golgi apparatus]
   Genes: PDE2A

288. (No11)
   4.1459e-05 prot_Q13946 [extracellular] + pmet_HMR_8087 [Golgi apparatus] -> AMP [Golgi apparatus] + H+ [Golgi apparatus]
   Genes: PDE7A

289. (arm)
   ADP-glucose + H2O -> pmet_HMR_8443  (cytosol)
   Genes: NUDT5 or ADPRM or NUDT9

290. (No1)
   1.9984e-06 prot_Q9UKK9 [extracellular] + pmet_HMR_8443 [cytosol] -> AMP [cytosol] + glucose-1-phosphate [cytosol] + 2 H+ [cytosol]
   Genes: NUDT5

291. (No2)
   1.298e-06 prot_Q3LIE5 [extracellular] + pmet_HMR_8443 [cytosol] -> AMP [cytosol] + glucose-1-phosphate [cytosol] + 2 H+ [cytosol]
   Genes: ADPRM

292. (No3)
   3.0525e-05 prot_Q9BW91 [extracellular] + pmet_HMR_8443 [cytosol] -> AMP [cytosol] + glucose-1-phosphate [cytosol] + 2 H+ [cytosol]
   Genes: NUDT9

293. (arm)
   ADP-mannose + H2O -> pmet_HMR_8444  (cytosol)
   Genes: NUDT5 or ADPRM or NUDT9

294. (No1)
   2.8345e-06 prot_Q9UKK9 [extracellular] + pmet_HMR_8444 [cytosol] -> AMP [cytosol] + 2 H+ [cytosol] + mannose-1-phosphate [cytosol]
   Genes: NUDT5

295. (No2)
   1.1574e-06 prot_Q3LIE5 [extracellular] + pmet_HMR_8444 [cytosol] -> AMP [cytosol] + 2 H+ [cytosol] + mannose-1-phosphate [cytosol]
   Genes: ADPRM

296. (No3)
   4.6296e-06 prot_Q9BW91 [extracellular] + pmet_HMR_8444 [cytosol] -> AMP [cytosol] + 2 H+ [cytosol] + mannose-1-phosphate [cytosol]
   Genes: NUDT9

297. (No1)
   deoxyadenosine + H2O + 1.5432e-06 prot_P00813 -> deoxyinosine + NH3  (extracellular)
   Genes: ADA

298. (arm)
   ATP + 2 H2O -> pmet_HMR_8474  (extracellular)
   Genes: ENTPD1 or ENTPD3 or CANT1 or ENTPD5 or ENTPD4 or ENTPD6

299. (No1)
   3.23e-07 prot_P49961 + pmet_HMR_8474 -> AMP + 2 H+ + 2 Pi  (extracellular)
   Genes: ENTPD1

300. (No2)
   3.23e-07 prot_O75355 + pmet_HMR_8474 -> AMP + 2 H+ + 2 Pi  (extracellular)
   Genes: ENTPD3

301. (No3)
   1.1671e-06 prot_Q8WVQ1 + pmet_HMR_8474 -> AMP + 2 H+ + 2 Pi  (extracellular)
   Genes: CANT1

302. (No4)
   7.2527e-08 prot_O75356 + pmet_HMR_8474 -> AMP + 2 H+ + 2 Pi  (extracellular)
   Genes: ENTPD5

303. (No5)
   1.1671e-06 prot_Q9Y227 + pmet_HMR_8474 -> AMP + 2 H+ + 2 Pi  (extracellular)
   Genes: ENTPD4

304. (No6)
   1.1671e-06 prot_O75354 + pmet_HMR_8474 -> AMP + 2 H+ + 2 Pi  (extracellular)
   Genes: ENTPD6

305. (arm)
   H+ + NADPH + oxidized thioredoxin -> pmet_HMR_8482  (mitochondria)
   Genes: TXNRD2 or TXNRD3 or TXNRD1

306. (No1)
   8.3417e-06 prot_Q9NNW7 [extracellular] + pmet_HMR_8482 [mitochondria] -> NADP+ [mitochondria] + thioredoxin [mitochondria]
   Genes: TXNRD2

307. (No2)
   8.3417e-06 prot_Q86VQ6 [extracellular] + pmet_HMR_8482 [mitochondria] -> NADP+ [mitochondria] + thioredoxin [mitochondria]
   Genes: TXNRD3

308. (No3)
   8.3417e-06 prot_Q16881 [extracellular] + pmet_HMR_8482 [mitochondria] -> NADP+ [mitochondria] + thioredoxin [mitochondria]
   Genes: TXNRD1

309. (arm)
   H2O + UDP -> pmet_HMR_8485  (Golgi apparatus)
   Genes: CANT1 or ENTPD4 or ENTPD6

310. (No1)
   1.1671e-06 prot_Q8WVQ1 [extracellular] + pmet_HMR_8485 [Golgi apparatus] -> H+ [Golgi apparatus] + Pi [Golgi apparatus] + UMP [Golgi apparatus]
   Genes: CANT1

311. (No2)
   1.1671e-06 prot_Q9Y227 [extracellular] + pmet_HMR_8485 [Golgi apparatus] -> H+ [Golgi apparatus] + Pi [Golgi apparatus] + UMP [Golgi apparatus]
   Genes: ENTPD4

312. (No3)
   1.1671e-06 prot_O75354 [extracellular] + pmet_HMR_8485 [Golgi apparatus] -> H+ [Golgi apparatus] + Pi [Golgi apparatus] + UMP [Golgi apparatus]
   Genes: ENTPD6

313. (arm)
   H2O + UMP -> pmet_HMR_8487  (extracellular)
   Genes: NT5C3A or NT5E

314. (No1)
   9.6117e-07 prot_Q9H0P0 + pmet_HMR_8487 -> Pi + uridine  (extracellular)
   Genes: NT5C3A

315. (No2)
   9.6117e-07 prot_P21589 + pmet_HMR_8487 -> Pi + uridine  (extracellular)
   Genes: NT5E

316. (No1)
   H2O [cytosol] + XTP [cytosol] + 4.2735e-07 prot_Q9BY32 [extracellular] -> H+ [cytosol] + PPi [cytosol] + xanthosine-5-phosphate [cytosol]
   Genes: ITPA

317. (No1)
   H2O [cytosol] + ITP [cytosol] + 4.2735e-07 prot_Q9BY32 [extracellular] -> H+ [cytosol] + IMP [cytosol] + PPi [cytosol]
   Genes: ITPA

318. (reversible) (No1)
   CMP [cytosol] + GTP [cytosol] + 2.1368e-06 prot_P30085 [extracellular] -> CDP [cytosol] + GDP [cytosol]
   Genes: CMPK1

319. (reversible) (No1)
   ATP [cytosol] + CMP [cytosol] + 2.1368e-06 prot_P30085 [extracellular] -> ADP [cytosol] + CDP [cytosol]
   Genes: CMPK1

320. (reversible) (No1)
   ATP [mitochondria] + CMP [mitochondria] + 2.1368e-06 prot_Q5EBM0 [extracellular] -> ADP [mitochondria] + CDP [mitochondria]
   Genes: CMPK2

321. (No1)
   ADP [mitochondria] + CDP [mitochondria] + 1.4775e-06 prot_Q5EBM0 [extracellular] -> ATP [mitochondria] + CMP [mitochondria]
   Genes: CMPK2

322. (reversible) (No1)
   AMP [cytosol] + GTP [cytosol] + 3.2978e-07 prot_Q9Y6K8 [extracellular] -> ADP [cytosol] + GDP [cytosol]
   Genes: AK5

323. (reversible) (No1)
   AMP [mitochondria] + GTP [mitochondria] + 2.3742e-06 prot_Q9UIJ7 [extracellular] -> ADP [mitochondria] + GDP [mitochondria]
   Genes: AK3

324. (reversible) (arm)
   ATP + GDP -> pmet_HMR_7882_REV  (nucleus)
   Genes: NME1-NME2 or NME1 or NME2

325. (reversible) (No1)
   1.0522e-06 prot_P15531 [extracellular] + pmet_HMR_7882_REV [nucleus] -> ADP [nucleus] + GTP [nucleus]
   Genes: NME1

326. (reversible) (No2)
   1.0522e-06 prot_P22392 [extracellular] + pmet_HMR_7882_REV [nucleus] -> ADP [nucleus] + GTP [nucleus]
   Genes: NME2

327. (reversible) (arm)
   ATP + UDP -> pmet_HMR_7883_REV  (mitochondria)
   Genes: NME1-NME2 or NME3 or NME4 or NME7 or AK9 or NME6 or NME1 or NME2

328. (reversible) (No1)
   1.0522e-06 prot_Q13232 [extracellular] + pmet_HMR_7883_REV [mitochondria] -> ADP [mitochondria] + UTP [mitochondria]
   Genes: NME3

329. (arm)
   ADP + UTP -> pmet_HMR_7883  (mitochondria)
   Genes: NME1-NME2 or NME3 or NME4 or NME7 or AK9 or NME6 or NME1 or NME2

330. (No1)
   1.9841e-07 prot_Q13232 [extracellular] + pmet_HMR_7883 [mitochondria] -> ATP [mitochondria] + UDP [mitochondria]
   Genes: NME3

331. (No2)
   1.9841e-07 prot_O00746 [extracellular] + pmet_HMR_7883 [mitochondria] -> ATP [mitochondria] + UDP [mitochondria]
   Genes: NME4

332. (No3)
   1.9841e-07 prot_Q9Y5B8 [extracellular] + pmet_HMR_7883 [mitochondria] -> ATP [mitochondria] + UDP [mitochondria]
   Genes: NME7

333. (No4)
   5.5556e-07 prot_Q5TCS8 [extracellular] + pmet_HMR_7883 [mitochondria] -> ATP [mitochondria] + UDP [mitochondria]
   Genes: AK9

334. (No5)
   1.9841e-07 prot_O75414 [extracellular] + pmet_HMR_7883 [mitochondria] -> ATP [mitochondria] + UDP [mitochondria]
   Genes: NME6

335. (No6)
   1.9841e-07 prot_P15531 [extracellular] + pmet_HMR_7883 [mitochondria] -> ATP [mitochondria] + UDP [mitochondria]
   Genes: NME1

336. (No7)
   1.9841e-07 prot_P22392 [extracellular] + pmet_HMR_7883 [mitochondria] -> ATP [mitochondria] + UDP [mitochondria]
   Genes: NME2

337. (reversible) (No2)
   1.0522e-06 prot_O00746 [extracellular] + pmet_HMR_7883_REV [mitochondria] -> ADP [mitochondria] + UTP [mitochondria]
   Genes: NME4

338. (reversible) (No3)
   1.0522e-06 prot_Q9Y5B8 [extracellular] + pmet_HMR_7883_REV [mitochondria] -> ADP [mitochondria] + UTP [mitochondria]
   Genes: NME7

339. (reversible) (No4)
   1.0522e-06 prot_Q5TCS8 [extracellular] + pmet_HMR_7883_REV [mitochondria] -> ADP [mitochondria] + UTP [mitochondria]
   Genes: AK9

340. (reversible) (No5)
   1.0522e-06 prot_O75414 [extracellular] + pmet_HMR_7883_REV [mitochondria] -> ADP [mitochondria] + UTP [mitochondria]
   Genes: NME6

341. (reversible) (No6)
   1.0522e-06 prot_P15531 [extracellular] + pmet_HMR_7883_REV [mitochondria] -> ADP [mitochondria] + UTP [mitochondria]
   Genes: NME1

342. (reversible) (No7)
   1.0522e-06 prot_P22392 [extracellular] + pmet_HMR_7883_REV [mitochondria] -> ADP [mitochondria] + UTP [mitochondria]
   Genes: NME2

343. (reversible) (arm)
   ATP + UDP -> pmet_HMR_7884_REV  (nucleus)
   Genes: NME1-NME2 or NME1 or NME2

344. (reversible) (No1)
   1.0522e-06 prot_P15531 [extracellular] + pmet_HMR_7884_REV [nucleus] -> ADP [nucleus] + UTP [nucleus]
   Genes: NME1

345. (reversible) (No2)
   1.0522e-06 prot_P22392 [extracellular] + pmet_HMR_7884_REV [nucleus] -> ADP [nucleus] + UTP [nucleus]
   Genes: NME2

346. (reversible) (No1)
   ATP [nucleus] + CMP [nucleus] + 2.1368e-06 prot_P30085 [extracellular] -> ADP [nucleus] + CDP [nucleus]
   Genes: CMPK1

347. (reversible) (No1)
   CMP [nucleus] + GTP [nucleus] + 2.1368e-06 prot_P30085 [extracellular] -> CDP [nucleus] + GDP [nucleus]
   Genes: CMPK1

348. (No1)
   ATP [mitochondria] + dUMP [mitochondria] + 5.787e-05 prot_P23919 [extracellular] -> ADP [mitochondria] + dUDP [mitochondria]
   Genes: DTYMK

349. (No1)
   ATP [cytosol] + deoxyuridine [cytosol] + 5.2411e-05 prot_P04183 [extracellular] -> ADP [cytosol] + dUMP [cytosol] + H+ [cytosol]
   Genes: TK1

350. (No1)
   2-deoxy-D-ribose-1-phosphate [cytosol] + uracil [cytosol] + 6.5591e-05 prot_Q16831 [extracellular] -> deoxyuridine [cytosol] + Pi [cytosol]
   Genes: UPP1

351. (reversible) (No1)
   deoxyuridine [cytosol] + Pi [cytosol] + 6.5591e-05 prot_Q16831 [extracellular] -> 2-deoxy-D-ribose-1-phosphate [cytosol] + uracil [cytosol]
   Genes: UPP1

352. (No1)
   ATP [mitochondria] + deoxyuridine [mitochondria] + 5.2411e-05 prot_O00142 [extracellular] -> ADP [mitochondria] + dUMP [mitochondria] + H+ [mitochondria]
   Genes: TK2

353. (No1)
   dUMP [mitochondria] + H2O [mitochondria] + 2.8607e-07 prot_Q8TCD5 [extracellular] -> deoxyuridine [mitochondria] + Pi [mitochondria]
   Genes: NT5C

354. (arm)
   ADP + dITP -> pmet_HMR_7878  (cytosol)
   Genes: NME1-NME2 or NME3 or NME4 or NME7 or NME6 or NME1 or NME2

355. (No1)
   1.9841e-07 prot_Q13232 [extracellular] + pmet_HMR_7878 [cytosol] -> ATP [cytosol] + dIDP [cytosol]
   Genes: NME3

356. (reversible) (arm)
   ATP + dIDP -> pmet_HMR_7878_REV  (cytosol)
   Genes: NME1-NME2 or NME3 or NME4 or NME7 or NME6 or NME1 or NME2

357. (reversible) (No1)
   1.0522e-06 prot_Q13232 [extracellular] + pmet_HMR_7878_REV [cytosol] -> ADP [cytosol] + dITP [cytosol]
   Genes: NME3

358. (No1)
   dITP [cytosol] + H2O [cytosol] + 4.2735e-07 prot_Q9BY32 [extracellular] -> dIMP [cytosol] + H+ [cytosol] + PPi [cytosol]
   Genes: ITPA

359. (No1)
   dIMP [cytosol] + H2O [cytosol] + 2.8607e-07 prot_Q8TCD5 [extracellular] -> deoxyinosine [cytosol] + Pi [cytosol]
   Genes: NT5C

360. (reversible) (No2)
   1.0522e-06 prot_O00746 [extracellular] + pmet_HMR_7878_REV [cytosol] -> ADP [cytosol] + dITP [cytosol]
   Genes: NME4

361. (reversible) (No3)
   1.0522e-06 prot_Q9Y5B8 [extracellular] + pmet_HMR_7878_REV [cytosol] -> ADP [cytosol] + dITP [cytosol]
   Genes: NME7

362. (reversible) (No4)
   1.0522e-06 prot_O75414 [extracellular] + pmet_HMR_7878_REV [cytosol] -> ADP [cytosol] + dITP [cytosol]
   Genes: NME6

363. (reversible) (No5)
   1.0522e-06 prot_P15531 [extracellular] + pmet_HMR_7878_REV [cytosol] -> ADP [cytosol] + dITP [cytosol]
   Genes: NME1

364. (reversible) (No6)
   1.0522e-06 prot_P22392 [extracellular] + pmet_HMR_7878_REV [cytosol] -> ADP [cytosol] + dITP [cytosol]
   Genes: NME2

365. (No2)
   1.9841e-07 prot_O00746 [extracellular] + pmet_HMR_7878 [cytosol] -> ATP [cytosol] + dIDP [cytosol]
   Genes: NME4

366. (No3)
   1.9841e-07 prot_Q9Y5B8 [extracellular] + pmet_HMR_7878 [cytosol] -> ATP [cytosol] + dIDP [cytosol]
   Genes: NME7

367. (No4)
   1.9841e-07 prot_O75414 [extracellular] + pmet_HMR_7878 [cytosol] -> ATP [cytosol] + dIDP [cytosol]
   Genes: NME6

368. (No5)
   1.9841e-07 prot_P15531 [extracellular] + pmet_HMR_7878 [cytosol] -> ATP [cytosol] + dIDP [cytosol]
   Genes: NME1

369. (No6)
   1.9841e-07 prot_P22392 [extracellular] + pmet_HMR_7878 [cytosol] -> ATP [cytosol] + dIDP [cytosol]
   Genes: NME2

370. (arm)
   ADP + dITP -> pmet_HMR_7881  (nucleus)
   Genes: NME1-NME2 or NME1 or NME2

371. (No1)
   1.9841e-07 prot_P15531 [extracellular] + pmet_HMR_7881 [nucleus] -> ATP [nucleus] + dIDP [nucleus]
   Genes: NME1

372. (reversible) (arm)
   ATP + dIDP -> pmet_HMR_7881_REV  (nucleus)
   Genes: NME1-NME2 or NME1 or NME2

373. (reversible) (No1)
   1.0522e-06 prot_P15531 [extracellular] + pmet_HMR_7881_REV [nucleus] -> ADP [nucleus] + dITP [nucleus]
   Genes: NME1

374. (reversible) (No2)
   1.0522e-06 prot_P22392 [extracellular] + pmet_HMR_7881_REV [nucleus] -> ADP [nucleus] + dITP [nucleus]
   Genes: NME2

375. (No2)
   1.9841e-07 prot_P22392 [extracellular] + pmet_HMR_7881 [nucleus] -> ATP [nucleus] + dIDP [nucleus]
   Genes: NME2

376. (arm)
   ADP + dTTP -> pmet_HMR_7886  (mitochondria)
   Genes: NME1-NME2 or NME3 or NME4 or NME7 or AK9 or NME6 or NME1 or NME2

377. (No1)
   1.9841e-07 prot_Q13232 [extracellular] + pmet_HMR_7886 [mitochondria] -> ATP [mitochondria] + dTDP [mitochondria]
   Genes: NME3

378. (reversible) (arm)
   ATP + dTDP -> pmet_HMR_7886_REV  (mitochondria)
   Genes: NME1-NME2 or NME3 or NME4 or NME7 or AK9 or NME6 or NME1 or NME2

379. (reversible) (No1)
   2.0886e-05 prot_Q13232 [extracellular] + pmet_HMR_7886_REV [mitochondria] -> ADP [mitochondria] + dTTP [mitochondria]
   Genes: NME3

380. (reversible) (No2)
   2.0886e-05 prot_O00746 [extracellular] + pmet_HMR_7886_REV [mitochondria] -> ADP [mitochondria] + dTTP [mitochondria]
   Genes: NME4

381. (reversible) (No3)
   2.0886e-05 prot_Q9Y5B8 [extracellular] + pmet_HMR_7886_REV [mitochondria] -> ADP [mitochondria] + dTTP [mitochondria]
   Genes: NME7

382. (reversible) (No4)
   2.0886e-05 prot_Q5TCS8 [extracellular] + pmet_HMR_7886_REV [mitochondria] -> ADP [mitochondria] + dTTP [mitochondria]
   Genes: AK9

383. (reversible) (No5)
   2.0886e-05 prot_O75414 [extracellular] + pmet_HMR_7886_REV [mitochondria] -> ADP [mitochondria] + dTTP [mitochondria]
   Genes: NME6

384. (reversible) (No6)
   2.0886e-05 prot_P15531 [extracellular] + pmet_HMR_7886_REV [mitochondria] -> ADP [mitochondria] + dTTP [mitochondria]
   Genes: NME1

385. (reversible) (No7)
   2.0886e-05 prot_P22392 [extracellular] + pmet_HMR_7886_REV [mitochondria] -> ADP [mitochondria] + dTTP [mitochondria]
   Genes: NME2

386. (No2)
   1.9841e-07 prot_O00746 [extracellular] + pmet_HMR_7886 [mitochondria] -> ATP [mitochondria] + dTDP [mitochondria]
   Genes: NME4

387. (No3)
   1.9841e-07 prot_Q9Y5B8 [extracellular] + pmet_HMR_7886 [mitochondria] -> ATP [mitochondria] + dTDP [mitochondria]
   Genes: NME7

388. (No4)
   5.5556e-07 prot_Q5TCS8 [extracellular] + pmet_HMR_7886 [mitochondria] -> ATP [mitochondria] + dTDP [mitochondria]
   Genes: AK9

389. (No5)
   1.9841e-07 prot_O75414 [extracellular] + pmet_HMR_7886 [mitochondria] -> ATP [mitochondria] + dTDP [mitochondria]
   Genes: NME6

390. (No6)
   1.9841e-07 prot_P15531 [extracellular] + pmet_HMR_7886 [mitochondria] -> ATP [mitochondria] + dTDP [mitochondria]
   Genes: NME1

391. (No7)
   1.9841e-07 prot_P22392 [extracellular] + pmet_HMR_7886 [mitochondria] -> ATP [mitochondria] + dTDP [mitochondria]
   Genes: NME2

392. (arm)
   ADP + dTTP -> pmet_HMR_7887  (nucleus)
   Genes: NME1-NME2 or NME1 or NME2

393. (No1)
   1.9841e-07 prot_P15531 [extracellular] + pmet_HMR_7887 [nucleus] -> ATP [nucleus] + dTDP [nucleus]
   Genes: NME1

394. (reversible) (arm)
   ATP + dTDP -> pmet_HMR_7887_REV  (nucleus)
   Genes: NME1-NME2 or NME1 or NME2

395. (reversible) (No1)
   2.0886e-05 prot_P15531 [extracellular] + pmet_HMR_7887_REV [nucleus] -> ADP [nucleus] + dTTP [nucleus]
   Genes: NME1

396. (reversible) (No2)
   2.0886e-05 prot_P22392 [extracellular] + pmet_HMR_7887_REV [nucleus] -> ADP [nucleus] + dTTP [nucleus]
   Genes: NME2

397. (No2)
   1.9841e-07 prot_P22392 [extracellular] + pmet_HMR_7887 [nucleus] -> ATP [nucleus] + dTDP [nucleus]
   Genes: NME2

398. (arm)
   ADP + dUTP -> pmet_HMR_7889  (nucleus)
   Genes: NME1-NME2 or NME1 or NME2

399. (No1)
   1.9841e-07 prot_P15531 [extracellular] + pmet_HMR_7889 [nucleus] -> ATP [nucleus] + dUDP [nucleus]
   Genes: NME1

400. (reversible) (arm)
   ATP + dUDP -> pmet_HMR_7889_REV  (nucleus)
   Genes: NME1-NME2 or NME1 or NME2

401. (reversible) (No1)
   1.0522e-06 prot_P15531 [extracellular] + pmet_HMR_7889_REV [nucleus] -> ADP [nucleus] + dUTP [nucleus]
   Genes: NME1

402. (No1)
   dUTP [nucleus] + H2O [nucleus] + 3.0292e-05 prot_P33316 [extracellular] -> dUMP [nucleus] + H+ [nucleus] + PPi [nucleus]
   Genes: DUT

403. (reversible) (No2)
   1.0522e-06 prot_P22392 [extracellular] + pmet_HMR_7889_REV [nucleus] -> ADP [nucleus] + dUTP [nucleus]
   Genes: NME2

404. (No2)
   1.9841e-07 prot_P22392 [extracellular] + pmet_HMR_7889 [nucleus] -> ATP [nucleus] + dUDP [nucleus]
   Genes: NME2

405. (arm)
   ADP + dCTP -> pmet_HMR_7890  (mitochondria)
   Genes: NME1-NME2 or NME3 or NME4 or NME7 or AK9 or NME6 or NME1 or NME2

406. (No1)
   1.9841e-07 prot_Q13232 [extracellular] + pmet_HMR_7890 [mitochondria] -> ATP [mitochondria] + dCDP [mitochondria]
   Genes: NME3

407. (reversible) (arm)
   ATP + dCDP -> pmet_HMR_7890_REV  (mitochondria)
   Genes: NME1-NME2 or NME3 or NME4 or NME7 or AK9 or NME6 or NME1 or NME2

408. (reversible) (No1)
   1.0522e-06 prot_Q13232 [extracellular] + pmet_HMR_7890_REV [mitochondria] -> ADP [mitochondria] + dCTP [mitochondria]
   Genes: NME3

409. (reversible) (No2)
   1.0522e-06 prot_O00746 [extracellular] + pmet_HMR_7890_REV [mitochondria] -> ADP [mitochondria] + dCTP [mitochondria]
   Genes: NME4

410. (reversible) (No3)
   1.0522e-06 prot_Q9Y5B8 [extracellular] + pmet_HMR_7890_REV [mitochondria] -> ADP [mitochondria] + dCTP [mitochondria]
   Genes: NME7

411. (reversible) (No4)
   1.0522e-06 prot_Q5TCS8 [extracellular] + pmet_HMR_7890_REV [mitochondria] -> ADP [mitochondria] + dCTP [mitochondria]
   Genes: AK9

412. (reversible) (No5)
   1.0522e-06 prot_O75414 [extracellular] + pmet_HMR_7890_REV [mitochondria] -> ADP [mitochondria] + dCTP [mitochondria]
   Genes: NME6

413. (reversible) (No6)
   1.0522e-06 prot_P15531 [extracellular] + pmet_HMR_7890_REV [mitochondria] -> ADP [mitochondria] + dCTP [mitochondria]
   Genes: NME1

414. (reversible) (No7)
   1.0522e-06 prot_P22392 [extracellular] + pmet_HMR_7890_REV [mitochondria] -> ADP [mitochondria] + dCTP [mitochondria]
   Genes: NME2

415. (No2)
   1.9841e-07 prot_O00746 [extracellular] + pmet_HMR_7890 [mitochondria] -> ATP [mitochondria] + dCDP [mitochondria]
   Genes: NME4

416. (No3)
   1.9841e-07 prot_Q9Y5B8 [extracellular] + pmet_HMR_7890 [mitochondria] -> ATP [mitochondria] + dCDP [mitochondria]
   Genes: NME7

417. (No4)
   5.5556e-07 prot_Q5TCS8 [extracellular] + pmet_HMR_7890 [mitochondria] -> ATP [mitochondria] + dCDP [mitochondria]
   Genes: AK9

418. (No5)
   1.9841e-07 prot_O75414 [extracellular] + pmet_HMR_7890 [mitochondria] -> ATP [mitochondria] + dCDP [mitochondria]
   Genes: NME6

419. (No6)
   1.9841e-07 prot_P15531 [extracellular] + pmet_HMR_7890 [mitochondria] -> ATP [mitochondria] + dCDP [mitochondria]
   Genes: NME1

420. (No7)
   1.9841e-07 prot_P22392 [extracellular] + pmet_HMR_7890 [mitochondria] -> ATP [mitochondria] + dCDP [mitochondria]
   Genes: NME2

421. (arm)
   ADP + ITP -> pmet_HMR_7893  (nucleus)
   Genes: NME1-NME2 or NME1 or NME2

422. (No1)
   1.9841e-07 prot_P15531 [extracellular] + pmet_HMR_7893 [nucleus] -> ATP [nucleus] + IDP [nucleus]
   Genes: NME1

423. (reversible) (arm)
   ATP + IDP -> pmet_HMR_7893_REV  (nucleus)
   Genes: NME1-NME2 or NME1 or NME2

424. (reversible) (No1)
   1.0522e-06 prot_P15531 [extracellular] + pmet_HMR_7893_REV [nucleus] -> ADP [nucleus] + ITP [nucleus]
   Genes: NME1

425. (reversible) (No2)
   1.0522e-06 prot_P22392 [extracellular] + pmet_HMR_7893_REV [nucleus] -> ADP [nucleus] + ITP [nucleus]
   Genes: NME2

426. (No2)
   1.9841e-07 prot_P22392 [extracellular] + pmet_HMR_7893 [nucleus] -> ATP [nucleus] + IDP [nucleus]
   Genes: NME2

427. (No1)
   ADP [mitochondria] + dCMP [mitochondria] + H+ [mitochondria] + 8.5208e-05 prot_P27707 [extracellular] -> ATP [mitochondria] + deoxycytidine [mitochondria]
   Genes: DCK

428. (reversible) (No1)
   ATP [mitochondria] + deoxycytidine [mitochondria] + 0.00069444 prot_P27707 [extracellular] -> ADP [mitochondria] + dCMP [mitochondria] + H+ [mitochondria]
   Genes: DCK

429. (No1)
   adenosine [cytosol] + Pi [cytosol] + 0.0001634 prot_P00491 [extracellular] -> adenine [cytosol] + ribose-1-phosphate [cytosol]
   Genes: PNP

430. (reversible) (No1)
   adenine [cytosol] + ribose-1-phosphate [cytosol] + 2.5253e-06 prot_P00491 [extracellular] -> adenosine [cytosol] + Pi [cytosol]
   Genes: PNP

Subsystem: Nucleotide metabolism